AGORA2 Lactobacillus ruminis ATCC 27782: Lysine metabolism
Organism: Lactobacillus ruminis ATCC 27782
10 reactions and 10 genes.
Reactions are grouped by the subsystem they have in other AGORA2 strains.

- N2-Acetyl-L-aminoadipyl-delta-phosphate + Nicotinamide adenine dinucleotide phosphate - reduced => N2-Acetyl-L-aminoadipate semialdehyde + Nicotinamide adenine dinucleotide phosphate + hydrogenphosphate in the cytoplasm. Lysine biosynthesis AAA pathway 2/AcetylCoA to Lysine, encoded by asd [WP_014073570.1] or asd [LRC_RS05840]. MetaNetX MNXR22677.
- Water + Lysopine + Nicotinamide adenine dinucleotide phosphate <=> proton + L-lysine + Nicotinamide adenine dinucleotide phosphate - reduced + Pyruvate in the cytoplasm. N2-(D-1-carboxylethyl)-L-lysine:NADP+ oxidoreductase (L-lysine-forming), encoded by proC [LRC_RS02005] or proC [WP_003696840.1].
- proton + L-lysine => 1,5-Diaminopentane + Carbon dioxide in the cytoplasm. lysine decarboxylase (EC 4.1.1.18), encoded by LRC_RS02695 [WP_014073044.1]. MetaNetX MNXR3346.
- L-Aspartate 4-semialdehyde + Pyruvate <=> 4-hydroxy-tetrahydrodipicolinate + Water + proton in the cytoplasm. 4-hydroxy-tetrahydrodipicolinate synthase, encoded by 1069534.5.1345.peg.
- 4-hydroxy-tetrahydrodipicolinate + proton + Nicotinamide adenine dinucleotide - reduced <=> Water + Nicotinamide adenine dinucleotide + 2,3,4,5-Tetrahydrodipicolinate in the cytoplasm. 4-hydroxy-tetrahydrodipicolinate reductase, encoded by 1069534.5.1057.peg.
- L-glutamate + Water + proton + 2,3,4,5-Tetrahydrodipicolinate => LL-2,6-Diaminoheptanedioate + 2-Oxoglutarate in the cytoplasm. L,L-diaminopimelate aminotransferase (irreversible), encoded by 1069534.5.1583.peg.
- LL-2,6-Diaminoheptanedioate <=> meso-2,6-Diaminoheptanedioate in the cytoplasm. diaminopimelate epimerase (EC 5.1.1.7), encoded by dapF [LRC_RS06685] or dapF [WP_014073713.1]. MetaNetX MNXR1432.
- meso-2,6-Diaminoheptanedioate + proton => Carbon dioxide + L-lysine in the cytoplasm. diaminopimelate decarboxylase (EC 4.1.1.20), encoded by 1069534.5.286_21.peg. MetaNetX MNXR1430.
- 2-Oxoglutarate + N6-Acetyl-LL-2,6-diaminoheptanedioate <=> N Acetyl L 2 amino 6 oxopimelate + L-glutamate in the cytoplasm. Acetyl-L,L-diaminopimelate aminotransferase (EC 2.6.1.-), encoded by 1069534.5.1582.peg. MetaNetX MNXR36038.
- Water + N6-Acetyl-LL-2,6-diaminoheptanedioate => LL-2,6-Diaminoheptanedioate + Acetate in the cytoplasm. N-acetyl-L,L-diaminopimelate deacetylase irreversible, encoded by 1069534.5.1378_17.peg.

Genes: 1069534.5.1583.peg, 1069534.5.1057.peg, 1069534.5.1345.peg, asd, 1069534.5.1582.peg, proC, 1069534.5.1378_17.peg, 1069534.5.286_21.peg, dapF, LRC_RS02695